AGORA 1.03 Peptoniphilus timonensis JC401: Ubiquinone and other terpenoid-quinone biosynthesis
Organism: Peptoniphilus timonensis JC401
5 reactions.

reaction | equation | compartment | EC | gene rule | PMID
OMPHHX3: 2-octaprenyl-6-methoxyphenol hydroxylase (anaerobic) | 2-Octaprenyl-6-methoxyphenol + 2 ATP + 3 H2O + NAD+ → 2-Octaprenyl-6-methoxy-1,4-benzoquinol + 2 ADP + 3 H+ + NADH + 2 phosphate | cytosol | - | - | -
OMBZLM: 2-Octaprenyl-6-methoxy-benzoquinol methylase | 2-Octaprenyl-6-methoxy-1,4-benzoquinol + S-Adenosyl-L-methionine → 2-Octaprenyl-3-methyl-6-methoxy- 1,4-benzoquinol + S-Adenosyl-L-homocysteine + H+ | cytosol | 2.1.1.201 | - | -
OMMBLHX3: 2-Octaprenyl-3-methyl-6-methoxy-1,4-benzoquinol hydroxylase (anaerobic) | 2-Octaprenyl-3-methyl-6-methoxy- 1,4-benzoquinol + 2 ATP + 3 H2O + NAD+ → 2-Octaprenyl-3-methyl-5-hydroxy-6-methoxy-1,4-benzoquinol + 2 ADP + 3 H+ + NADH + 2 phosphate | cytosol | - | - | -
DMQMT: 3-Dimethylubiquinonol 3-methyltransferase | 2-Octaprenyl-3-methyl-5-hydroxy-6-methoxy-1,4-benzoquinol + S-Adenosyl-L-methionine → S-Adenosyl-L-homocysteine + H+ + Ubiquinol-8 | cytosol | 2.1.1.64 | - | -
OPHHX3: 2-Octaprenylphenol hydroxylase (anaerobic) | 2-Octaprenylphenol + 2 ATP + 3 H2O + NAD+ → 2-Octaprenyl-6-hydroxyphenol + 2 ADP + 3 H+ + NADH + 2 phosphate | cytosol | - | - | -